Glutamate metabolism in Escherichia coli KTE139
Subsystem of AGORA2 Escherichia coli KTE139, a genome-scale metabolic model of Escherichia coli KTE139, version 2.01. It holds 12 reactions and 21 genes.

1. D-Glutamate hydro-lyase (cyclizing)
   D-Glutamate <=> 5-Oxo-D-proline + H2O  (cytosol)
   Genes: WK3_RS09825

2. glutamate racemase, EC 5.1.1.3
   D-Glutamate <=> L-glutamate  (cytosol)
   Genes: 1169389.3.4133.peg

3. 4-aminobutyrate transaminase, EC 2.6.1.19
   4-Aminobutanoate + 2-Oxoglutarate <=> L-glutamate + Succinic semialdehyde  (cytosol)
   Genes: WK3_RS09705

4. L-Alanine Transaminase, EC 2.6.1.2
   2-Oxoglutarate + L-alanine <=> L-glutamate + Pyruvate  (cytosol)
   Genes: 1169389.3.2417.peg

5. ATP:L-glutamate 1-phosphotransferase
   ATP + L-glutamate + H+ <=> ADP + L-Glutamyl 1-phosphate  (cytosol)
   Genes: WK3_RS08440 or WP_000111269.1

6. Glutamine Synthetase, EC 6.3.1.2
   ATP + L-glutamate + Ammonium => ADP + L-glutamine + H+ + phosphate  (cytosol)
   Genes: 1169389.3.4023_18.peg

7. glutaminase, EC 1.4.1.13, 1.4.7.1, 3.5.1.2, 3.5.1.38, 4.3.3.6, 6.3.4.2, 6.3.5.2, 6.3.5.4, 6.3.5.5
   L-glutamine + H2O => L-glutamate + Ammonium  (cytosol)
   Genes: 1169389.3.1624.peg or 1169389.3.570.peg

8. Glutamate Decarboxylase, EC 4.1.1.15
   L-glutamate + H+ => 4-Aminobutanoate + CO2  (cytosol)
   Genes: (WK3_RS14960 or WP_001677010.1 or WK3_RS05290) or (WP_001295380.1 or WP_000978630.1)

9. L-Glutamate:NADP+ oxidoreductase (transaminating), EC 1.4.1.13
   2 L-glutamate + NADP+ <=> 2-Oxoglutarate + L-glutamine + H+ + NADPH  (cytosol)
   Genes: (WK3_RS06790 or WK3_RS09765) and WK3_RS06795

10. glutamate synthase (NADH2), EC 1.4.1.13
   2-Oxoglutarate + L-glutamine + H+ + NADH => 2 L-glutamate + NAD+  (cytosol)
   Genes: 1169389.3.2557_2.peg or 1169389.3.3317_1.peg or 1169389.3.3318_2.peg

11. 1-pyrroline-5-carboxylate dehydrogenase, EC 1.5.1.12
   1-Pyrroline-5-carboxylate + 2 H2O + NAD+ => L-glutamate + H+ + NADH  (cytosol)
   Genes: WK3_RS17145

12. 1-pyrroline-5-carboxylate dehydrogenase, EC 1.5.1.12
   L-Glutamate 5-semialdehyde + H2O + NAD+ => L-glutamate + 2 H+ + NADH  (cytosol)
   Genes: WK3_RS17145

Genes: WK3_RS09705, 1169389.3.2417.peg, WK3_RS08440, WP_000111269.1, 1169389.3.4023_18.peg, WK3_RS14960, WP_001677010.1, WK3_RS05290, WP_001295380.1, WP_000978630.1, WK3_RS09825, 1169389.3.1624.peg, 1169389.3.570.peg, WK3_RS06790, WK3_RS09765, WK3_RS06795, 1169389.3.4133.peg, 1169389.3.2557_2.peg, 1169389.3.3317_1.peg, 1169389.3.3318_2.peg, WK3_RS17145